Fructose and mannose metabolism in an organism or community that the file does not name
Subsystem of Abditibacteriota (hariszaf/metabolic_toy_model), a genome-scale metabolic model of an organism or community that the file does not name. It holds 12 reactions and 12 genes.
The model file names no subsystems; reactions are grouped by the subsystem or pathway that their identifiers have in BiGG, VMH, KEGG or MetaCyc, so a group may be only a fragment of its pathway.

- D-fructose-1-phosphate ⇌ Glycerone-phosphate + D-Glyceraldehyde in the cytosol. D-Fructose 1-phosphate D-glyceraldehyde-3-phosphate-lyase (EC 4.1.2.13), encoded by ENSB:LmxhiDO0uoq0M2O.
- L-Rhamnulose 1-phosphate ⇌ Glycerone-phosphate + L-Lactaldehyde in the cytosol. L-Rhamnulose-1-phosphate lactaldehyde-lyase (EC 4.1.2.19), encoded by ENSB:QdiUJ3orvlsekGU and ENSB:QdiUJ3orvlsekGU.
- NADP + GDP-L-fucose ⇌ NADPH + H+ + GDP-4-dehydro-D-rhamnose in the cytosol. GDP-L-fucose:NADP+ 4-oxidoreductase (3,5-epimerizing) (EC 1.1.1.271), encoded by ENSB:2XUArU2mZr0b_6C.
- L-Fucose ⇌ L-Fuculose in the cytosol. L-fucose aldose-ketose-isomerase (EC 5.3.1.25, 5.3.1.3), encoded by ENSB:LrihGDdZyYV6M1e.
- L-Rhamnose ⇌ L-Rhamnulose in the cytosol. L-Rhamnose ketol-isomerase (EC 5.3.1.14), encoded by ENSB:fuZWrjez9eLt19-.
- ATP + L-Rhamnulose → ADP + H+ + L-Rhamnulose 1-phosphate in the cytosol. ATP:L-rhamnulose 1-phosphotransferase (EC 2.7.1.5), encoded by ENSB:3jdzr3gtTe0UHu0.
- beta-L-Rhamnose ⇌ L-Rhamnulose in the cytosol. L-Rhamnose ketol-isomerase (EC 5.3.1.14), encoded by ENSB:fuZWrjez9eLt19-.
- alpha-L-Rhamnose ⇌ L-Rhamnulose in the cytosol. L-Rhamnose ketol-isomerase (EC 5.3.1.14), encoded by ENSB:fuZWrjez9eLt19-.
- D-mannose-6-phosphate ⇌ D-Mannose1-phosphate in the cytosol. D-Mannose 6-phosphate 1,6-phosphomutase (EC 5.4.2.8), encoded by ENSB:CQNPFO641_k4BV4 or ENSB:V0RT32zbI41tpHp.
- GTP + D-Mannose1-phosphate → PPi + GDP-mannose in the cytosol. GTP:alpha-D-mannose-1-phosphate guanylyltransferase (EC 2.7.7.13), encoded by ENSB:nNAOZqF0xjzHPth.
- GDP-mannose → H2O + GDP-4-dehydro-D-rhamnose in the cytosol. GDP-mannose 4,6-hydro-lyase (GDP-4-dehydro-6-deoxy-D-mannose-forming) (EC 4.2.1.47), encoded by ENSB:gc-QRIS3CljjHg- or ENSB:T3d0JoCPK3EjNrp or ENSB:QeCZybO76YSYhUA.
- GDP + D-Mannose1-phosphate → Phosphate + GDP-mannose in the cytosol. GDP:D-mannose-1-phosphate guanylyltransferase (EC 2.7.7.22), encoded by ENSB:nNAOZqF0xjzHPth.

Genes: ENSB:gc-QRIS3CljjHg-, ENSB:T3d0JoCPK3EjNrp, ENSB:QeCZybO76YSYhUA, ENSB:nNAOZqF0xjzHPth, ENSB:3jdzr3gtTe0UHu0, ENSB:LmxhiDO0uoq0M2O, ENSB:2XUArU2mZr0b_6C, ENSB:LrihGDdZyYV6M1e, ENSB:fuZWrjez9eLt19-, ENSB:QdiUJ3orvlsekGU, ENSB:CQNPFO641_k4BV4, ENSB:V0RT32zbI41tpHp